Biotin metabolism - Selenomonas sp. oral taxon 136
KEGG pathway selo00780
Organism: Selenomonas sp. oral taxon 136 (Prokaryotes > Bacteria > other Bacillota > Selenomonas)
Derived from the reference map by orthology, which does not show that the pathway is active here.
Class: Metabolism > Metabolism of cofactors and vitamins

Pimeloyl-ACP biosynthesis, BioC-BioH pathway, malonyl-ACP => pimeloyl-ACP (module M00572, partly present):
1) Malonyl-[acyl-carrier protein] => Malonyl-[acp] methyl ester. Reaction R09543. No gene is listed for this step.
2) Malonyl-[acp] methyl ester => 3-Ketoglutaryl-[acp] methyl ester. Malonyl-[acp] methyl ester + Malonyl-[acyl-carrier protein] <=> 3-Ketoglutaryl-[acp] methyl ester + CO2 + Acyl-carrier protein (R10115, EC 2.3.1.179). Catalysed by 3-oxoacyl-[acyl-carrier-protein] synthase II: AXE86_09785.
3) 3-Ketoglutaryl-[acp] methyl ester => 3-Hydroxyglutaryl-[acp] methyl ester. 3-Ketoglutaryl-[acp] methyl ester + NADPH + H+ <=> 3-Hydroxyglutaryl-[acp] methyl ester + NADP+ (R10116, EC 1.1.1.100). Catalysed by 3-oxoacyl-[acyl-carrier protein] reductase: AXE86_09055, AXE86_09770.
4) 3-Hydroxyglutaryl-[acp] methyl ester => Enoylglutaryl-[acp] methyl ester. 3-Hydroxyglutaryl-[acp] methyl ester <=> Enoylglutaryl-[acp] methyl ester + H2O (R10117, EC 4.2.1.59). Catalysed by 3-hydroxyacyl-[acyl-carrier-protein] dehydratase: AXE86_03335.
5) Enoylglutaryl-[acp] methyl ester => Glutaryl-[acp] methyl ester. Reaction R10118. No gene is listed for this step.
6) Glutaryl-[acp] methyl ester => 3-Ketopimeloyl-[acp] methyl ester. Glutaryl-[acp] methyl ester + Malonyl-[acyl-carrier protein] <=> 3-Ketopimeloyl-[acp] methyl ester + CO2 + Acyl-carrier protein (R10119, EC 2.3.1.179). Catalysed by 3-oxoacyl-[acyl-carrier-protein] synthase II: AXE86_09785.
7) 3-Ketopimeloyl-[acp] methyl ester => 3-Hydroxypimeloyl-[acp] methyl ester. 3-Ketopimeloyl-[acp] methyl ester + NADPH + H+ <=> 3-Hydroxypimeloyl-[acp] methyl ester + NADP+ (R10120, EC 1.1.1.100). Catalysed by 3-oxoacyl-[acyl-carrier protein] reductase: AXE86_09055, AXE86_09770.
8) 3-Hydroxypimeloyl-[acp] methyl ester => Enoylpimeloyl-[acp] methyl ester. 3-Hydroxypimeloyl-[acp] methyl ester <=> Enoylpimeloyl-[acp] methyl ester + H2O (R10121, EC 4.2.1.59). Catalysed by 3-hydroxyacyl-[acyl-carrier-protein] dehydratase: AXE86_03335.
9) Enoylpimeloyl-[acp] methyl ester => Pimeloyl-[acyl-carrier protein] methyl ester. Reaction R10122. No gene is listed for this step.
10) Pimeloyl-[acyl-carrier protein] methyl ester => Pimeloyl-[acyl-carrier protein]. Reaction R09725. No gene is listed for this step.

Biotin biosynthesis, pimeloyl-ACP/CoA => biotin (module M00123, partly present):
1) Pimeloyl-[acyl-carrier protein] => 8-Amino-7-oxononanoate. Reaction R10124. No gene is listed for this step.
2) New starting compound: Pimeloyl-CoA => 8-Amino-7-oxononanoate. Reaction R03210. No gene is listed for this step.
3) 8-Amino-7-oxononanoate => 7,8-Diaminononanoate. S-Adenosyl-L-methionine + 8-Amino-7-oxononanoate <=> S-Adenosyl-4-methylthio-2-oxobutanoate + 7,8-Diaminononanoate (R03231, EC 2.6.1.62). Catalysed by adenosylmethionine---8-amino-7-oxononanoate aminotransferase: AXE86_07000, AXE86_07005.
4) 7,8-Diaminononanoate => Dethiobiotin. ATP + 7,8-Diaminononanoate + CO2 <=> ADP + Orthophosphate + Dethiobiotin (R03182, EC 6.3.3.3). Catalysed by dethiobiotin synthetase: AXE86_06995.
5) Dethiobiotin => Biotin. Dethiobiotin + Sulfur donor + 2 S-Adenosyl-L-methionine + 2 e- + 2 H+ <=> Biotin + 2 L-Methionine + 2 5'-Deoxyadenosine (R01078, EC 2.8.1.6). Catalysed by biotin synthase: AXE86_02545.

Further reactions:
* 8-Amino-7-(carboxyamino)nonanoate => Dethiobiotin. 8-Amino-7-(carboxyamino)nonanoate + ATP <=> Dethiobiotin + ADP + Orthophosphate (R12934, EC 6.3.3.3). Catalysed by dethiobiotin synthetase: AXE86_06995.
* Biotin => Biotinyl-5'-AMP. ATP + Biotin <=> Diphosphate + Biotinyl-5'-AMP (R01074, EC 6.3.4.15). Catalysed by BirA family transcriptional regulator, biotin operon repressor / biotin---[acetyl-CoA-carboxylase] ligase: AXE86_01650.
* Biotinyl-5'-AMP => Holo-[carboxylase]. Biotinyl-5'-AMP + Apo-[carboxylase] <=> AMP + Holo-[carboxylase] (R05145, EC 6.3.4.15). Catalysed by BirA family transcriptional regulator, biotin operon repressor / biotin---[acetyl-CoA-carboxylase] ligase: AXE86_01650.
